Pyrimidine synthesis in Escherichia coli KTE68
Subsystem of AGORA2 Escherichia coli KTE68, a genome-scale metabolic model of Escherichia coli KTE68, version 2.01. It holds 23 reactions and 21 genes.

1. Carbamoyl-Phosphate Synthase (Glutamine-Hydrolysing) (CBPS), EC 6.3.5.5
   2 ATP + L-glutamine + H2O + Bicarbonate → 2 ADP + Carbamoyl phosphate + L-glutamate + 2 H+ + phosphate  (cytosol)
   Genes: 1182675.3.5284_4.peg or 1182675.3.5285_1.peg

2. aspartate carbamoyltransferase (ASPCT), EC 2.1.3.2
   L-aspartate + Carbamoyl phosphate → N-Carbamoyl-L-aspartate + H+ + phosphate  (cytosol)
   Genes: 1182675.3.5011_5.peg

3. Dihydroorotase (DHORTS), EC 3.5.2.3
   (S)-dihydroorotate + H2O ⇌ N-Carbamoyl-L-aspartate + H+  (cytosol)
   Genes: 1182675.3.975_6.peg

4. CTP Synthase (Glutamine) (CTPS2), EC 6.3.4.2
   ATP + L-glutamine + H2O + UTP → ADP + CTP + L-glutamate + 2 H+ + phosphate  (cytosol)
   Genes: 1182675.3.3211_19.peg

5. dihydoorotic acid dehydrogenase (quinone8) (DHORD2), EC 1.3.5.2
   (S)-dihydroorotate + Ubiquinone-8 → Orotate + Ubiquinol-8  (cytosol)
   Genes: 1182675.3.863_7.peg

6. Orotidine-5-phosphate pyrophosphate phosphoribosyltransferase (OROTPT), EC 2.4.2.10
   Orotate + 5-Phospho-alpha-D-ribose 1-diphosphate → Orotidine 5-phosphate + Diphosphate  (cytosol)
   Genes: 1182675.3.4301_13.peg

7. Orotidine-5-Phosphate Decarboxylase (OMPDC), EC 4.1.1.23
   H+ + Orotidine 5-phosphate → CO2 + UMP  (cytosol)
   Genes: 1182675.3.1555_14.peg

8. dihydroorotic acid (menaquinone-8) (DHORD5), EC 1.3.5.2
   (S)-dihydroorotate + Menaquinone 8 → Menaquinol 8 + Orotate  (cytosol)
   Genes: 1182675.3.863_7.peg

9. Uridine Kinase (ATP:Uridine) (URIK1), EC 2.7.1.213, 2.7.1.48
   ATP + Uridine → ADP + H+ + UMP  (cytosol)
   Genes: A1U9_RS10470 or WP_001295424.1 or (A1U9_RS06740 or WP_000808352.1)

10. cytidine kinase (dCTP:Cytidine) (URIK10), EC 2.7.1.48
   Cytidine + dCTP → CMP + dCDP + H+  (cytosol)
   Genes: A1U9_RS10470 or (WP_000808352.1 or A1U9_RS06740)

11. cytidine kinase (dUTP:Cytidine) (URIK11), EC 2.7.1.48
   Cytidine + dUTP → CMP + dUDP + H+  (cytosol)
   Genes: A1U9_RS10470 or (A1U9_RS06740 or WP_000808352.1)

12. cytidine kinase (dATP:Cytidine) (URIK12), EC 2.7.1.48
   Cytidine + dATP → CMP + dADP + H+  (cytosol)
   Genes: A1U9_RS10470 or (A1U9_RS06740 or WP_000808352.1)

13. cytidine kinase (dGTP:Cytidine) (URIK13), EC 2.7.1.48
   Cytidine + dGTP → CMP + dGDP + H+  (cytosol)
   Genes: A1U9_RS10470 or (A1U9_RS06740 or WP_000808352.1)

14. cytidine kinase (dTTP:Cytidine) (URIK14), EC 2.7.1.48
   Cytidine + dTTP → CMP + dTDP + H+  (cytosol)
   Genes: A1U9_RS10470 or (A1U9_RS06740 or WP_000808352.1)

15. uridine kinase (GTP:Uridine) (URIK2), EC 2.7.1.48
   GTP + Uridine → GDP + H+ + UMP  (cytosol)
   Genes: A1U9_RS10470 or WP_001295424.1 or (A1U9_RS06740 or WP_000808352.1)

16. uridine kinase (ITP:Uridine) (URIK3), EC 2.7.1.48
   ITP(3-) + Uridine → H+ + IDP(3-) + UMP  (cytosol)
   Genes: A1U9_RS10470 or WP_001295424.1 or (WP_000808352.1 or A1U9_RS06740)

17. uridine kinase (UTP:Uridine) (URIK4), EC 2.7.1.48
   Uridine + UTP → H+ + UDP + UMP  (cytosol)
   Genes: A1U9_RS10470 or (WP_000808352.1 or A1U9_RS06740)

18. uridine kinase (dCTP:Uridine) (URIK5), EC 2.7.1.48
   dCTP + Uridine → dCDP + H+ + UMP  (cytosol)
   Genes: A1U9_RS10470 or (A1U9_RS06740 or WP_000808352.1)

19. uridine kinase (dUTP:Uridine) (URIK6), EC 2.7.1.48
   dUTP + Uridine → dUDP + H+ + UMP  (cytosol)
   Genes: A1U9_RS10470 or (WP_000808352.1 or A1U9_RS06740)

20. uridine kinase (dATP:Uridine) (URIK7), EC 2.7.1.48
   dATP + Uridine → dADP + H+ + UMP  (cytosol)
   Genes: A1U9_RS10470 or (WP_000808352.1 or A1U9_RS06740)

21. uridine kinase (dGTP:Uridine) (URIK8), EC 2.7.1.48
   dGTP + Uridine → dGDP + H+ + UMP  (cytosol)
   Genes: A1U9_RS10470 or (A1U9_RS06740 or WP_000808352.1)

22. uridine kinase (dTTP:Uridine) (URIK9), EC 2.7.1.48
   dTTP + Uridine → dTDP + H+ + UMP  (cytosol)
   Genes: A1U9_RS10470 or (WP_000808352.1 or A1U9_RS06740)

23. yUMP synthetase (YUMPS), EC 4.2.1.70
   alpha-D-Ribose 5-phosphate + uracil ⇌ H2O + Pseudouridine 5-phosphate  (cytosol)
   Genes: (A1U9_RS04230 and A1U9_RS08975) or (A1U9_RS07725 and A1U9_RS16570 and A1U9_RS14745 and A1U9_RS09890 and (A1U9_RS21045 or WP_000846342.1) and A1U9_RS17670)

Genes: 1182675.3.5011_5.peg, 1182675.3.5284_4.peg, 1182675.3.5285_1.peg, 1182675.3.3211_19.peg, 1182675.3.863_7.peg, 1182675.3.975_6.peg, 1182675.3.1555_14.peg, 1182675.3.4301_13.peg, A1U9_RS10470, WP_001295424.1, A1U9_RS06740, WP_000808352.1, A1U9_RS04230, A1U9_RS08975, A1U9_RS07725, A1U9_RS16570, A1U9_RS14745, A1U9_RS09890, A1U9_RS21045, WP_000846342.1, A1U9_RS17670